Cardiolipin Biosynthesis CL(15:0/i-15:0/23:0/i-24:0) (SMP0300996)

Organism: Mus musculus
Category: Metabolite Pathway / Metabolic

Description:
Cardiolipin (CL) is an important component of the inner mitochondrial membrane where it constitutes about 20% of the total lipid composition. It is essential for the optimal function of numerous enzymes that are involved in mitochondrial energy metabolism (Wikipedia). Cardiolipin biosynthesis occurs mainly in the mitochondria, but there also exists an alternative synthesis route for CDP-diacylglycerol that takes place in the endoplasmic reticulum. This second route may supplement this pathway. All membrane-localized enzymes are coloured dark green in the image. First, dihydroxyacetone phosphate (or glycerone phosphate) from glycolysis is used by the cytosolic enzyme glycerol-3-phosphate dehydrogenase [NAD(+)] to synthesize sn-glycerol 3-phosphate. Second, the mitochondrial outer membrane enzyme glycerol-3-phosphate acyltransferase esterifies an acyl-group to the sn-1 position of sn-glycerol 3-phosphate to form 1-acyl-sn-glycerol 3-phosphate (lysophosphatidic acid or LPA). Third, the enzyme 1-acyl-sn-glycerol-3-phosphate acyltransferase converts LPA into phosphatidic acid (PA or 1,2-diacyl-sn-glycerol 3-phosphate) by esterifying an acyl-group to the sn-2 position of the glycerol backbone. PA is then transferred to the inner mitochondrial membrane to continue cardiolipin synthesis. Fourth, magnesium-dependent phosphatidate cytidylyltransferase catalyzes the conversion of PA into CDP-diacylglycerol. Fifth, CDP-diacylglycerol--glycerol-3-phosphate 3-phosphatidyltransferase synthesizes phosphatidylglycerophosphate (PGP). Sixth, phosphatidylglycerophosphatase and protein-tyrosine phosphatase dephosphorylates PGP to form phosphatidylglycerol (PG). Last, cardiolipin synthase catalyzes the synthesis of cardiolipin by transferring a phosphatidyl group from a second CDP-diacylglycerol to PG. It requires a divalent metal cation cofactor.

References:
PMID 3027100, PMID 3755721, PMID 3015943, PMID 1721057, PMID 16682971, PMID 16141072